A KEGG organism pathway
Organism: Eubacterium callanderi (Prokaryotes > Bacteria > Clostridia > Eubacterium)
Derived from the reference map by orthology, which does not show that the pathway is active here.

Reaction sequence 1:
Step 1: Pyruvate => (S)-2-Acetolactate. (S)-2-Acetolactate + CO2 <=> 2 Pyruvate (R00226, EC 2.2.1.6). Catalysed by acetolactate synthase I/II/III large subunit: ELI_2733, ELI_2786, ELI_3311; acetolactate synthase I/III small subunit: ELI_3310.
Step 2: (S)-2-Acetolactate <=> 3-Hydroxy-3-methyl-2-oxobutanoic acid (R05071, EC 1.1.1.86). Catalysed by ketol-acid reductoisomerase: ELI_2739.
Step 3: 3-Hydroxy-3-methyl-2-oxobutanoic acid => (R)-2,3-Dihydroxy-3-methylbutanoate. (R)-2,3-Dihydroxy-3-methylbutanoate + NADP+ <=> 3-Hydroxy-3-methyl-2-oxobutanoic acid + NADPH + H+ (R04440, EC 1.1.1.86). Catalysed by ketol-acid reductoisomerase: ELI_2739.
- Alternative to steps 2-3: (S)-2-Acetolactate => (R)-2,3-Dihydroxy-3-methylbutanoate. (R)-2,3-Dihydroxy-3-methylbutanoate + NADP+ <=> (S)-2-Acetolactate + NADPH + H+ (R04439, EC 1.1.1.86). Catalysed by ketol-acid reductoisomerase: ELI_2739.
Step 4: (R)-2,3-Dihydroxy-3-methylbutanoate => 3-Methyl-2-oxobutanoic acid. (R)-2,3-Dihydroxy-3-methylbutanoate <=> 3-Methyl-2-oxobutanoic acid + H2O (R04441, EC 4.2.1.9). Catalysed by dihydroxy-acid dehydratase: ELI_2734.
Step 5: 3-Methyl-2-oxobutanoic acid <=> L-Valine. L-Valine + 2-Oxoglutarate <=> 3-Methyl-2-oxobutanoic acid + L-Glutamate (R01214, EC 2.6.1.42). Catalysed by branched-chain amino acid aminotransferase: ELI_0178, ELI_1801.
Step 6: New starting compound: 2-Oxobutanoate => (S)-2-Aceto-2-hydroxybutanoate. Pyruvate + 2-Oxobutanoate <=> (S)-2-Aceto-2-hydroxybutanoate + CO2 (R08648, EC 2.2.1.6). Catalysed by acetolactate synthase I/II/III large subunit: ELI_2733, ELI_2786, ELI_3311; acetolactate synthase I/III small subunit: ELI_3310.
Step 7: (S)-2-Aceto-2-hydroxybutanoate <=> (R)-3-Hydroxy-3-methyl-2-oxopentanoate (R05069, EC 1.1.1.86). Catalysed by ketol-acid reductoisomerase: ELI_2739.
Step 8: (R)-3-Hydroxy-3-methyl-2-oxopentanoate => (R)-2,3-Dihydroxy-3-methylpentanoate. (R)-2,3-Dihydroxy-3-methylpentanoate + NADP+ <=> (R)-3-Hydroxy-3-methyl-2-oxopentanoate + NADPH + H+ (R05068, EC 1.1.1.86). Catalysed by ketol-acid reductoisomerase: ELI_2739.
Step 9: (R)-2,3-Dihydroxy-3-methylpentanoate => (S)-3-Methyl-2-oxopentanoic acid. (R)-2,3-Dihydroxy-3-methylpentanoate <=> (S)-3-Methyl-2-oxopentanoic acid + H2O (R05070, EC 4.2.1.9). Catalysed by dihydroxy-acid dehydratase: ELI_2734.
Step 10: (S)-3-Methyl-2-oxopentanoic acid <=> L-Isoleucine. L-Isoleucine + 2-Oxoglutarate <=> (S)-3-Methyl-2-oxopentanoic acid + L-Glutamate (R02199, EC 2.6.1.42). Catalysed by branched-chain amino acid aminotransferase: ELI_0178, ELI_1801.

Reaction sequence 2:
Step 1: L-Glutamate => N-Acetyl-L-glutamate. Acetyl-CoA + L-Glutamate <=> CoA + N-Acetyl-L-glutamate (R00259, EC 2.3.1.1). Catalysed by glutamate N-acetyltransferase / amino-acid N-acetyltransferase: ELI_2180; N-acetylglutamate synthase: ELI_2111.
Step 2: N-Acetyl-L-glutamate => N-Acetyl-L-glutamate 5-phosphate. ATP + N-Acetyl-L-glutamate <=> ADP + N-Acetyl-L-glutamate 5-phosphate (R02649, EC 2.7.2.8). Catalysed by acetylglutamate kinase: ELI_2181.
Step 3: N-Acetyl-L-glutamate 5-phosphate => N-Acetyl-L-glutamate 5-semialdehyde. N-Acetyl-L-glutamate 5-semialdehyde + Orthophosphate + NADP+ <=> N-Acetyl-L-glutamate 5-phosphate + NADPH + H+ (R03443, EC 1.2.1.38). Catalysed by N-acetyl-gamma-glutamyl-phosphate reductase: ELI_2179.
Step 4: N-Acetyl-L-glutamate 5-semialdehyde => N-Acetylornithine. N-Acetylornithine + 2-Oxoglutarate <=> N-Acetyl-L-glutamate 5-semialdehyde + L-Glutamate (R02283, EC 2.6.1.11). Catalysed by acetylornithine/N-succinyldiaminopimelate aminotransferase: ELI_2182.
Step 5: N-Acetylornithine => L-Ornithine. N-Acetylornithine + L-Glutamate <=> L-Ornithine + N-Acetyl-L-glutamate (R02282, EC 2.3.1.35). Catalysed by glutamate N-acetyltransferase / amino-acid N-acetyltransferase: ELI_2180.

Reaction sequence 3:
Step 1: Oxaloacetate + Acetyl-CoA => Citrate. Citrate + CoA <=> Acetyl-CoA + H2O + Oxaloacetate (R00351, EC 2.3.3.1, 2.3.3.5). Catalysed by citrate synthase: ELI_2243.
Step 2: Citrate => Isocitrate. Citrate <=> cis-Aconitate + H2O (R01325, EC 4.2.1.3). Catalysed by aconitate hydratase: ELI_3864. Then: Isocitrate <=> cis-Aconitate + H2O (R01900, EC 4.2.1.3). Catalysed by aconitate hydratase: ELI_3864. Alternatively: Citrate <=> Isocitrate (R01324, EC 4.2.1.3). Catalysed by aconitate hydratase: ELI_3864.
Step 3: Isocitrate => 2-Oxoglutarate. Isocitrate + NAD+ <=> 2-Oxoglutarate + CO2 + NADH + H+ (R00709, EC 1.1.1.41). Catalysed by isocitrate dehydrogenase (NAD+): ELI_1525.

Reaction sequence 4 (genes listed for only part of it):
Step 1: Pyruvate + Thiamin diphosphate => 2-(alpha-Hydroxyethyl)thiamine diphosphate. Pyruvate + Thiamin diphosphate <=> 2-(alpha-Hydroxyethyl)thiamine diphosphate + CO2 (R00014, EC 2.2.1.6). Catalysed by acetolactate synthase I/II/III large subunit: ELI_2733, ELI_2786, ELI_3311; acetolactate synthase I/III small subunit: ELI_3310.
Step 2: 2-(alpha-Hydroxyethyl)thiamine diphosphate + Enzyme N6-(lipoyl)lysine => [Dihydrolipoyllysine-residue acetyltransferase] S-acetyldihydrolipoyllysine + Thiamin diphosphate. Reaction R03270. No gene is listed for this step.
Step 3: [Dihydrolipoyllysine-residue acetyltransferase] S-acetyldihydrolipoyllysine => Acetyl-CoA + Enzyme N6-(dihydrolipoyl)lysine. Acetyl-CoA + Enzyme N6-(dihydrolipoyl)lysine <=> CoA + [Dihydrolipoyllysine-residue acetyltransferase] S-acetyldihydrolipoyllysine (R02569, EC 2.3.1.12). Catalysed by pyruvate dehydrogenase E2 component (dihydrolipoyllysine-residue acetyltransferase): ELI_1124.
- Alternative to steps 1-3: Pyruvate => Acetyl-CoA. Pyruvate + CoA + NAD+ <=> Acetyl-CoA + CO2 + NADH + H+ (R00209, EC 1.2.1.104). Catalysed by dihydrolipoyl dehydrogenase: ELI_0377, ELI_1125; pyruvate dehydrogenase E2 component (dihydrolipoyllysine-residue acetyltransferase): ELI_1124. Alternatively: 2 Reduced ferredoxin + Acetyl-CoA + CO2 + 2 H+ <=> 2 Oxidized ferredoxin + Pyruvate + CoA (R01196, EC 1.2.7.1, 1.2.7.11). Catalysed by pyruvate ferredoxin oxidoreductase alpha subunit: ELI_0279, ELI_2788; pyruvate ferredoxin oxidoreductase beta subunit: ELI_0280, ELI_2787; pyruvate ferredoxin oxidoreductase delta subunit: ELI_0278, ELI_2789; pyruvate ferredoxin oxidoreductase gamma subunit: ELI_0277, ELI_2790; 2-oxoglutarate/2-oxoacid ferredoxin oxidoreductase subunit alpha: ELI_0791, ELI_3455; 2-oxoglutarate/2-oxoacid ferredoxin oxidoreductase subunit beta: ELI_0790, ELI_3454; pyruvate-ferredoxin/flavodoxin oxidoreductase: ELI_1527. Alternatively: Pyruvate + CoA + Oxidized flavodoxin <=> Acetyl-CoA + CO2 + Reduced flavodoxin (R10866, EC 1.2.8.1). Catalysed by pyruvate-ferredoxin/flavodoxin oxidoreductase: ELI_1527.
Step 4: Enzyme N6-(dihydrolipoyl)lysine => Enzyme N6-(lipoyl)lysine. Enzyme N6-(dihydrolipoyl)lysine + NAD+ <=> Enzyme N6-(lipoyl)lysine + NADH + H+ (R07618, EC 1.8.1.4). Catalysed by dihydrolipoyl dehydrogenase: ELI_0377, ELI_1125.

Reaction sequence 5 (genes listed for only part of it):
Step 1: 3-Methyl-2-oxobutanoic acid + Acetyl-CoA => alpha-Isopropylmalate. alpha-Isopropylmalate + CoA <=> Acetyl-CoA + 3-Methyl-2-oxobutanoic acid + H2O (R01213, EC 2.3.3.13). Catalysed by 2-isopropylmalate synthase: ELI_2738, ELI_3982.
Step 2: alpha-Isopropylmalate => (2R,3S)-3-Isopropylmalate. Reaction R03968 then R04001. No gene is listed for this step.
Step 3: (2R,3S)-3-Isopropylmalate => 4-Methyl-2-oxopentanoate. (2R,3S)-3-Isopropylmalate + NAD+ <=> (2S)-2-Isopropyl-3-oxosuccinate + NADH + H+ (R04426, EC 1.1.1.85). Catalysed by 3-isopropylmalate dehydrogenase: ELI_2735. Then: 4-Methyl-2-oxopentanoate + CO2 <=> (2S)-2-Isopropyl-3-oxosuccinate (R01652). Non-enzymatic.

Further reactions:
- D-erythro-3-Methylmalate => 2-Oxobutanoate. 2-Oxobutanoate + CO2 + NADH + H+ <=> D-erythro-3-Methylmalate + NAD+ (R00994, EC 1.1.1.85). Catalysed by 3-isopropylmalate dehydrogenase: ELI_2735.
- L-Aspartate => 4-Phospho-L-aspartate. ATP + L-Aspartate <=> ADP + 4-Phospho-L-aspartate (R00480, EC 2.7.2.4). Catalysed by aspartate kinase: ELI_3153, ELI_3258.
- 4-Phospho-L-aspartate => L-Aspartate 4-semialdehyde. L-Aspartate 4-semialdehyde + Orthophosphate + NADP+ <=> 4-Phospho-L-aspartate + NADPH + H+ (R02291, EC 1.2.1.11). Catalysed by aspartate-semialdehyde dehydrogenase: ELI_3254.
- 2-Oxoglutarate <=> L-Glutamate. L-Alanine + 2-Oxoglutarate <=> Pyruvate + L-Glutamate (R00258, EC 2.6.1.2). Catalysed by alanine-synthesizing transaminase: ELI_1112.
- Links 2-Oxoglutarate + L-Phenylalanine and L-Glutamate + Phenylpyruvate. L-Phenylalanine + 2-Oxoglutarate <=> Phenylpyruvate + L-Glutamate (R00694, EC 2.6.1.1). Catalysed by aspartate aminotransferase: ELI_0170, ELI_1218.
- Links 2-Oxoglutarate + L-Tyrosine and L-Glutamate + 3-(4-Hydroxyphenyl)pyruvate. L-Tyrosine + 2-Oxoglutarate <=> 3-(4-Hydroxyphenyl)pyruvate + L-Glutamate (R00734, EC 2.6.1.1). Catalysed by aspartate aminotransferase: ELI_0170, ELI_1218.
- 2-Oxoglutarate => Succinyl-CoA. 2 Reduced ferredoxin + Succinyl-CoA + CO2 + 2 H+ <=> 2 Oxidized ferredoxin + 2-Oxoglutarate + CoA (R01197, EC 1.2.7.11, 1.2.7.3). Catalysed by 2-oxoglutarate/2-oxoacid ferredoxin oxidoreductase subunit alpha: ELI_0791, ELI_3455; 2-oxoglutarate/2-oxoacid ferredoxin oxidoreductase subunit beta: ELI_0790, ELI_3454; 2-oxoglutarate ferredoxin oxidoreductase subunit delta: ELI_3456; 2-oxoglutarate ferredoxin oxidoreductase subunit gamma: ELI_3453.
- 2-Oxoglutarate => Succinyl-CoA. 2-Oxoglutarate + CoA + NAD+ <=> Succinyl-CoA + CO2 + NADH + H+ (R08549, EC 1.2.1.105). Catalysed by dihydrolipoyl dehydrogenase: ELI_0377, ELI_1125.
- 2-Oxoadipate => Glutaryl-CoA. 2-Oxoadipate + CoA + NAD+ <=> Glutaryl-CoA + CO2 + NADH + H+ (R01933, EC 1.2.1.-). Catalysed by dihydrolipoyl dehydrogenase: ELI_0377, ELI_1125.
- (S)-2-Acetolactate => (R)-Acetoin. (S)-2-Acetolactate <=> (R)-Acetoin + CO2 (R02948, EC 4.1.1.5). Catalysed by acetolactate decarboxylase: ELI_3661.
- 3-Methyl-2-oxobutanoic acid => 2-Methylpropanoyl-CoA. 3-Methyl-2-oxobutanoic acid + CoA + NAD+ <=> 2-Methylpropanoyl-CoA + CO2 + NADH + H+ (R01210, EC 1.2.1.25). Catalysed by dihydrolipoyl dehydrogenase: ELI_0377, ELI_1125.
- 2-Oxobutanoate => Propanoyl-CoA. 2 Oxidized ferredoxin + 2-Oxobutanoate + CoA <=> 2 Reduced ferredoxin + Propanoyl-CoA + CO2 + 2 H+ (R01199, EC 1.2.7.1). Catalysed by pyruvate ferredoxin oxidoreductase alpha subunit: ELI_0279, ELI_2788; pyruvate ferredoxin oxidoreductase beta subunit: ELI_0280, ELI_2787; pyruvate ferredoxin oxidoreductase delta subunit: ELI_0278, ELI_2789; pyruvate ferredoxin oxidoreductase gamma subunit: ELI_0277, ELI_2790.
- 2-Oxobutanoate <=> (S)-2-Aminobutanoate. (S)-2-Aminobutanoate + 2-Oxoglutarate <=> 2-Oxobutanoate + L-Glutamate (R10991, EC 2.6.1.42). Catalysed by branched-chain amino acid aminotransferase: ELI_0178, ELI_1801.
- (S)-3-Methyl-2-oxopentanoic acid => (S)-2-Methylbutanoyl-CoA. (S)-3-Methyl-2-oxopentanoic acid + CoA + NAD+ <=> (S)-2-Methylbutanoyl-CoA + CO2 + NADH + H+ (R03171, EC 1.2.1.25). Catalysed by dihydrolipoyl dehydrogenase: ELI_0377, ELI_1125.
- Oxaloacetate <=> L-Aspartate. L-Aspartate + 2-Oxoglutarate <=> Oxaloacetate + L-Glutamate (R00355, EC 2.6.1.1). Catalysed by aspartate aminotransferase: ELI_0170, ELI_1218.
- (2R,3S)-3-Isopropylmalate => 4-Methyl-2-oxopentanoate. (2R,3S)-3-Isopropylmalate + NAD+ <=> 4-Methyl-2-oxopentanoate + CO2 + NADH + H+ (R10052, EC 1.1.1.85). Catalysed by 3-isopropylmalate dehydrogenase: ELI_2735.
- 4-Methyl-2-oxopentanoate <=> L-Leucine. L-Leucine + 2-Oxoglutarate <=> 4-Methyl-2-oxopentanoate + L-Glutamate (R01090, EC 2.6.1.42). Catalysed by branched-chain amino acid aminotransferase: ELI_0178, ELI_1801.
- 4-Methyl-2-oxopentanoate => 3-Methylbutanoyl-CoA. 4-Methyl-2-oxopentanoate + CoA + NAD+ <=> 3-Methylbutanoyl-CoA + CO2 + NADH + H+ (R01651, EC 1.2.1.25). Catalysed by dihydrolipoyl dehydrogenase: ELI_0377, ELI_1125.
- Links 2-Oxo-5-methylthiopentanoic acid and Homomethionine. 2-Oxo-5-methylthiopentanoic acid + L-Amino acid <=> Homomethionine + 2-Oxo acid (R08622, EC 2.6.1.-). Catalysed by branched-chain amino acid aminotransferase: ELI_0178, ELI_1801.
- Links 2-Oxo-6-methylthiohexanoic acid and Dihomomethionine. 2-Oxo-6-methylthiohexanoic acid + L-Amino acid <=> Dihomomethionine + 2-Oxo acid (R08626, EC 2.6.1.-). Catalysed by branched-chain amino acid aminotransferase: ELI_0178, ELI_1801.

This pathway is 2-Oxocarboxylic acid metabolism - Eubacterium callanderi.
KEGG pathway elm01210
Class: Pathway map

2-Oxocarboxylic acids, also called 2-oxo acids and alpha-keto acids, are the most elementary set of metabolites that includes pyruvate (2-oxopropanoate), 2-oxobutanoate, oxaloacetate (2-oxosuccinate) and 2-oxoglutarate. This diagram illustrates the architecture of chain extension and modification reaction modules for 2-oxocarboxylic acids. The chain extension module RM001 is a tricarboxylic pathway where acetyl-CoA derived carbon is used to extend the chain length by one. The chain modification modules RM002 (including RM032) and RM033, together with a reductive amination step (RC00006 or RC00036), generate basic and branched-chain amino acids, respectively. The modification module RM030 is used in the biosynthesis of glucosinolates, a class of plant secondary metabolites, for conversion to oxime followed by addition of thio-glucose moiety. Furthermore, the chain extension from 2-oxoadipate to 2-oxosuberate is followed by coenzyme B biosynthesis in methonogenic archaea.

Modules complete in this genome:
- Valine/isoleucine biosynthesis, pyruvate => valine / 2-oxobutanoate => isoleucine (M00019)
- Ornithine biosynthesis, glutamate => ornithine (M00028)
- Citrate cycle, first carbon oxidation, oxaloacetate => 2-oxoglutarate (M00010)
- Pyruvate oxidation, pyruvate => acetyl-CoA (M00307)

Related pathways:
- Citrate cycle (TCA cycle); Arginine biosynthesis; Alanine, aspartate and glutamate metabolism; Glycine, serine and threonine metabolism; Cysteine and methionine metabolism; Valine, leucine and isoleucine biosynthesis; Lysine biosynthesis; Lysine degradation; Pyruvate metabolism; Propanoate metabolism; Methane metabolism
